blankName (saracardoso/Metabolic_Models): Drug metabolism (part 4 of 4)
Organism: Homo sapiens
572 reactions and 55 genes.

- H+ + NADPH + O2 + cerivastatin-M1 -> H2O + NADP+ + cerivastatin-M24 in the endoplasmic reticulum. hydroxylation of cerivastatin-M1 to M24 in hepatocytes (EC 1.14.14.1, 1.14.13.-), encoded by CYP2C8 or CYP3A4. PMID 10976657, 12433802, 9172950, 10976657, 20739906, 9804052, 11129127. Closed in the default model.
- cerivastatin-M24 [endoplasmic reticulum] -> cerivastatin-M24 [cytosol]. CRVSM24itr, no gene assigned. Closed in the default model.
- ATP [cytosol] + H2O [cytosol] + cerivastatin-M24 [cytosol] -> ADP [cytosol] + H+ [cytosol] + Pi [cytosol] + cerivastatin-M24 [extracellular]. efflux of cerivastatin-M24 into bile, encoded by ABCG2. Closed in the default model.
- cerivastatin-M24 [cytosol] -> cerivastatin-M24 [extracellular]. exit of cerivastatin-M24 into hepatic vein, no gene assigned. PMID 10976657. Closed in the default model.
- cerivastatin-M1 [cytosol] -> cerivastatin-M1 [extracellular]. exit of cerivastatin-M1 into hepatic vein, no gene assigned. PMID 10976657. Closed in the default model.
- 2 H+ + NADPH + O2 + SAH + cerivastatin-M23 -> H2O2 + NADP+ + SAM + cerivastatin-M24 in the endoplasmic reticulum. demethylation of cerivastatin-M23 to M24 in hepatocytes (EC 1.14.14.1, 1.14.13.-), encoded by CYP2C8 or CYP3A4. PMID 10976657, 12433802, 9172950, 10976657, 20739906, 9804052, 11129127. Closed in the default model.
- ATP [cytosol] + H2O [cytosol] + cerivastatin [extracellular] -> ADP [cytosol] + H+ [cytosol] + Pi [cytosol] + cerivastatin [cytosol]. cerivastatin uptake by hepatocytes by active transport, no gene assigned. PMID 10976657. Closed in the default model.
- ATP [cytosol] + H2O [cytosol] + cerivastatin [cytosol] -> ADP [cytosol] + H+ [cytosol] + Pi [cytosol] + cerivastatin [extracellular]. efflux of cerivastatin by P-gp or BCRP from the enterocytes into lumen (EC 3.6.3.44), encoded by ABCB1 or ABCG2. PMID 20103563. Closed in the default model.
- cerivastatin [extracellular] -> cerivastatin [cytosol]. cerivastatin uptake by enterocytes, no gene assigned. PMID 10976657. Closed in the default model.
- cerivastatin [cytosol] -> cerivastatin [endoplasmic reticulum]. CRVSitr, no gene assigned. Closed in the default model.
- 2 H+ + NADPH + O2 + SAH + cerivastatin -> H2O2 + NADP+ + SAM + cerivastatin-M1 in the endoplasmic reticulum. demethylation of cerivastatin to M1 in hepatocytes (EC 1.14.14.1, 1.14.13.-), encoded by CYP2C8 or CYP3A4. PMID 12433802, 9172950, 10976657, 20739906, 9804052, 11129127. Closed in the default model.
- UDP-glucuronate + cerivastatin-M1 -> H+ + UDP + cerivastatin-M1-glucuronide in the endoplasmic reticulum. glucuronidation of cerivastatin-M1 (EC 2.4.1.17), encoded by UGT1A1 or UGT1A3. PMID 9172950, 11950779, 15801541.
- H2O + cerivastatin-M1-glucuronide -> glucuronate + cerivastatin-M1 in the endoplasmic reticulum. beta-glucuronidase of cerivastatin-M1-glucuronide to M1 form (EC 3.2.1.31), encoded by GUSB. PMID 9172950, 11950779, 15801541.
- SAM + cerivastatin-M1-glucuronide -> glucuronate + H+ + SAH + cerivastatin-M22 in the endoplasmic reticulum. spontaneous conversion of glucuronide to cerivastatin-M22 in hepatocytes, no gene assigned. PMID 9172950, 11950779, 15801541. Closed in the default model.
- cerivastatin-M22 [endoplasmic reticulum] -> cerivastatin-M22 [cytosol]. CRVSM22itr, no gene assigned. Closed in the default model.
- H+ + H2O + SAH + cerivastatin-M22 -> SAM + cerivastatin-M1 in the cytosol. de-lactonization of cerivastatin-M22 to cerivastatin-M1 in hepatocytes, no gene assigned. PMID 9172950, 11950779, 15801541. Closed in the default model.
- ATP [cytosol] + H2O [cytosol] + cerivastatin-M1 [cytosol] -> ADP [cytosol] + H+ [cytosol] + Pi [cytosol] + cerivastatin-M1 [extracellular]. efflux of cerivastatin-M1 into bile, encoded by ABCG2. Closed in the default model.
- H+ + NADPH + O2 + cerivastatin -> H2O + NADP+ + cerivastatin-M23 in the endoplasmic reticulum. hydroxylation of cerivastatin to M23 in hepatocytes (EC 1.14.14.1), encoded by CYP2C8. PMID 12433802, 9172950, 10976657, 20739906, 9804052, 11129127. Closed in the default model.
- UDP-glucuronate + cerivastatin-M23 -> H+ + UDP + cerivastatin-M23-glucuronide in the endoplasmic reticulum. glucuronidation of cerivastatin-M23 (EC 2.4.1.17), encoded by UGT1A1 or UGT1A3. PMID 9172950, 11950779, 15801541.
- H2O + cerivastatin-M23-glucuronide -> glucuronate + cerivastatin-M23 in the endoplasmic reticulum. beta-glucuronidase of cerivastatin-M23-glucuronide to M23 form (EC 3.2.1.31), encoded by GUSB. PMID 9172950, 11950779, 15801541.
- SAM + cerivastatin-M23-glucuronide -> glucuronate + H+ + SAH + cerivastatin-M31 in the endoplasmic reticulum. spontaneous conversion of glucuronide to cerivastatin-M31 in hepatocytes, no gene assigned. PMID 9172950, 11950779, 15801541. Closed in the default model.
- HCO3- [cytosol] + cerivastatin [extracellular] -> HCO3- [extracellular] + cerivastatin [cytosol]. cerivastatin uptake by hepatocytes, encoded by SLCO1B1. Closed in the default model.
- cyclosporine [extracellular] <-> cyclosporine [cytosol]. uptake of cyclosporine by the enterocytes, no gene assigned. PMID 1540489.
- ATP [cytosol] + H2O [cytosol] + cyclosporine [cytosol] -> ADP [cytosol] + H+ [cytosol] + Pi [cytosol] + cyclosporine [extracellular]. efflux of cyclosporine by P-gp from the enterocytes into lumen (EC 3.6.3.44), encoded by ABCB1. PMID 20103563.
- cyclosporine [cytosol] -> cyclosporine [endoplasmic reticulum]. CSAitr, no gene assigned. Closed in the default model.
- CoA + H2O + NAD+ + fluvastatin -> acetyl-CoA + H+ + H2O2 + NADH + deoxy-fluvastatin-dinor in the peroxisome. formation of deoxy-fluvastatin-dinor (EC 1.3.3.6, 4.2.1.17, 1.1.1.35, 2.3.1.16), encoded by ACAA1 or EHHADH or HSD17B4 or ACOX1. PMID 9804052, 8104114. Closed in the default model.
- 4 H+ + NADPH + O2 + 3 SAH + fluvastatin -> H2O2 + NADP+ + 3 SAM + N-desisopropyl-fluvastatin in the endoplasmic reticulum. oxidation of fluvastatin to N-desisopropyl-fluvastatin in hepatocytes (EC 1.14.13.-), encoded by CYP2C9. PMID 10064574, 11368292, 8104114, 9804052. Closed in the default model.
- ATP [cytosol] + H2O [cytosol] + dehydro-gliclazide [cytosol] -> ADP [cytosol] + H+ [cytosol] + Pi [cytosol] + dehydro-gliclazide [extracellular]. excretion of dehydro-gliclazide into bile, no gene assigned. PMID 1794262. Closed in the default model.
- NADP+ + Gliclazide -> H+ + NADPH + dehydro-gliclazide in the cytosol. dehydrogenation of gliclazide to dehydro-gliclazide in hepatocytes, no gene assigned. PMID 8825191. Closed in the default model.
- dehydro-gliclazide [cytosol] -> dehydro-gliclazide [extracellular]. excretion of dehydro-gliclazide into hepatic vein, no gene assigned. PMID 8825191. Closed in the default model.
- 6 H+ + NADPH + 5 SAH + pravastatin -> 2 H2O + NADP+ + 5 SAM + desacyl dehydro-pravastatin in the endoplasmic reticulum. oxidation of pravastatin to desacyl pravastatin in hepatocytes (EC 1.14.13.-), encoded by CYP3A4. PMID 9929499, 1680649, 9804052, 11192474. Closed in the default model.
- desacyl dehydro-pravastatin [endoplasmic reticulum] -> desacyl dehydro-pravastatin [cytosol]. DSPVSitr, no gene assigned. Closed in the default model.
- ATP [cytosol] + H2O [cytosol] + desacyl dehydro-pravastatin [cytosol] -> ADP [cytosol] + H+ [cytosol] + Pi [cytosol] + desacyl dehydro-pravastatin [extracellular]. efflux of desacyl dehydro-pravastatin into bile, encoded by ABCC2 or ABCB11 or ABCG2. PMID 16714062, 17177112. Closed in the default model.
- desacyl dehydro-pravastatin [cytosol] -> desacyl dehydro-pravastatin [extracellular]. exit of desacyl dehydro-pravastatin into hepatic vein, no gene assigned. PMID 1680649, 11192473, 9804052, 16714062, 18563955. Closed in the default model.
- 3 H+ + O2 + 3 SAH + Tacrolimus -> 3 SAM + 31-O-Desmethyl,19-Hydroxy,37, 39-Epoxy-tacrolimus in the endoplasmic reticulum. formation of epoxy derivative of tacrolimus in hepatocytes, no gene assigned. PMID 12190331, 7536652, 17965516, 16501005. Closed in the default model.
- UDP-glucuronate + fluvastatin -> H+ + UDP + fluvstatin-glucuronide in the endoplasmic reticulum. glucuronidation of fluvastatin, no gene assigned. PMID 15801541, 11950779, 8104114. Closed in the default model.
- fluvstatin-glucuronide -> glucuronate + trans-lactone-fluvastatin in the endoplasmic reticulum. spontaneous conversion of glucuronide to trans-lactone-fluvastatin in hepatocytes, no gene assigned. PMID 15801541, 11950779, 8104114. Closed in the default model.
- H2O + trans-lactone-fluvastatin -> fluvastatin in the endoplasmic reticulum. hydrolysis of lactone to fluvastatin in hepatocytes, no gene assigned. PMID 15801541, 11950779, 8104114. Closed in the default model.
- trans-lactone-fluvastatin [endoplasmic reticulum] -> trans-lactone-fluvastatin [cytosol]. TLACFVSitr, no gene assigned. Closed in the default model.
- trans-lactone-fluvastatin [cytosol] -> trans-lactone-fluvastatin [extracellular]. exit of trans-lactone-fluvastatin into hepatic vein for excretion in urine, no gene assigned. PMID 8104114, 11368292. Closed in the default model.
- ATP [cytosol] + H2O [cytosol] + fluvastatin [cytosol] -> ADP [cytosol] + H+ [cytosol] + Pi [cytosol] + fluvastatin [extracellular]. efflux of fluvastatin into bile for excretion into faeces, no gene assigned. Closed in the default model.
- HCO3- [cytosol] + fluvastatin [extracellular] -> HCO3- [extracellular] + fluvastatin [cytosol]. uptake of fluvastatin by enterocytes, encoded by SLCO2B1. Closed in the default model.
- fluvastatin [cytosol] -> fluvastatin [extracellular]. efflux of fluvastatin from enterocytes into portal blood, no gene assigned. PMID 11368292. Closed in the default model.
- fluvastatin -> threo-isomer of fluvastain in the cytosol. threo isomer formation of fluvastatin, no gene assigned. PMID 8104114. Closed in the default model.
- threo-isomer of fluvastain [cytosol] -> threo-isomer of fluvastain [extracellular]. exit of threo-isomer of fluvastain into hepatic vein for excretion in urine, no gene assigned. PMID 8104114, 11368292. Closed in the default model.
- fluvastatin [cytosol] -> fluvastatin [peroxisome]. FVSitx, no gene assigned. Closed in the default model.
- ATP + CoA + fluvastatin -> AMP + PPi + fluvastatin-CoA form in the cytosol. FVSCOAhc, no gene assigned. Closed in the default model.
- fluvastatin-CoA form [cytosol] -> fluvastatin-CoA form [peroxisome]. FVSCOAitx, no gene assigned. Closed in the default model.
- 4 CoA + 2 H2O + 4 NAD+ + NADPH + 2 O2 + fluvastatin-CoA form -> 4 acetyl-CoA + 3 H+ + 2 H2O2 + 4 NADH + NADP+ + des-isoproylpropionic-acid-fluvastatin-CoA in the peroxisome. beta oxidation (4 cycles) & CYP oxidation of fluvastatin-CoA to des-isoproylpropionic-acid-fluvastatin-CoA in hepatocytes (EC 1.3.3.6, 4.2.1.17, 1.1.1.35, 2.3.1.16, 1.14.13.-), encoded by ACAA1 or EHHADH or HSD17B4 or CYP2C9 or ACOX1. PMID 9804052, 8104114. Closed in the default model.
- des-isoproylpropionic-acid-fluvastatin-CoA [peroxisome] -> des-isoproylpropionic-acid-fluvastatin-CoA [cytosol]. PROFVSCOAitx, no gene assigned. Closed in the default model.
- H2O + 2 SAM + des-isoproylpropionic-acid-fluvastatin-CoA -> CoA + 2 H+ + 2 SAH + des-isoproylpropionic-acid-fluvastatin in the cytosol. thioesterase/ hydrolase for release of des-isoproylpropionic-acid-fluvastatin in hepatocytes, no gene assigned. PMID 9804052, 8104114. Closed in the default model.
- des-isoproylpropionic-acid-fluvastatin [cytosol] -> des-isoproylpropionic-acid-fluvastatin [extracellular]. exit of des-isoproylpropionic-acid-fluvastatin into hepatic vein, no gene assigned. PMID 8104114, 11368292. Closed in the default model.
- fluvastatin [cytosol] -> fluvastatin [endoplasmic reticulum]. FVSitr, no gene assigned. Closed in the default model.
- ATP [cytosol] + H2O [cytosol] + Gliclazide [cytosol] -> ADP [cytosol] + H+ [cytosol] + Pi [cytosol] + Gliclazide [extracellular]. excretion of gliclazide into bile, no gene assigned. PMID 1794262. Closed in the default model.
- Gliclazide [extracellular] -> Gliclazide [cytosol]. uptake of gliclazide into enterocytes, no gene assigned. PMID 18844675, 1794262. Closed in the default model.
- Gliclazide [cytosol] -> Gliclazide [endoplasmic reticulum]. GLZitr, no gene assigned. Closed in the default model.
- H+ + NADPH + O2 + Gliclazide -> H2O + NADP+ + Methyl-hydroxy-gliclazide in the endoplasmic reticulum. oxidation of gliclazide to methyl-hydroxy-gliclazide in hepatocytes (EC 1.14.13.-, 1.14.14.1), encoded by CYP2C18 or CYP2C9 or CYP2C19. PMID 18204476, 1794262, 17517049, 8825191, 3984386. Closed in the default model.
- Methyl-hydroxy-gliclazide [endoplasmic reticulum] -> Methyl-hydroxy-gliclazide [cytosol]. MHGLZitr, no gene assigned. Closed in the default model.
- ATP [cytosol] + H2O [cytosol] + Methyl-hydroxy-gliclazide [cytosol] -> ADP [cytosol] + H+ [cytosol] + Pi [cytosol] + Methyl-hydroxy-gliclazide [extracellular]. excretion of Methyl-hydroxy-gliclazide into bile, no gene assigned. PMID 1794262. Closed in the default model.
- Methyl-hydroxy-gliclazide [cytosol] -> Methyl-hydroxy-gliclazide [extracellular]. excretion of Methyl-hydroxy-gliclazide into hepatic vein, no gene assigned. PMID 8825191. Closed in the default model.
- O2 + Losartan -> H+ + H2O + Losartan-E3174/ losartan-M6 in the endoplasmic reticulum. oxidation of losartan to active metabolite EXP3174 (M6) in hepatocytes (EC 1.14.13.-), encoded by CYP2C9 or CYP3A4. PMID 16029066, 7736913, 1352222, 8529329, 7736926, 11408373. Closed in the default model.
- UDP-glucuronate + Losartan-E3174/ losartan-M6 -> UDP + Losartan-M4 (glucuronide derivative) in the endoplasmic reticulum. glucuronidation of losartan-M6 to losartan-M4 in hepatocytes, no gene assigned. PMID 16029066, 1352222, 18378273. Closed in the default model.
- Losartan-E3174/ losartan-M6 [endoplasmic reticulum] -> Losartan-E3174/ losartan-M6 [cytosol]. LST4EXPitr, no gene assigned. Closed in the default model.
- chloride [cytosol] + Losartan-E3174/ losartan-M6 [extracellular] -> chloride [extracellular] + Losartan-E3174/ losartan-M6 [cytosol]. uptake of Losartan-E3174 into hepatocytes, no gene assigned. PMID 12024214. Closed in the default model.
- chloride [cytosol] + Losartan [extracellular] <-> chloride [extracellular] + Losartan [cytosol]. uptake of losartan via antiport into enterocytes, no gene assigned. PMID 12024214.
- chloride [extracellular] + Torasemide-M1 [cytosol] -> chloride [cytosol] + Torasemide-M1 [extracellular]. efflux of Torasemide-M1 into hepatic vein, no gene assigned. PMID 9474471. Closed in the default model.
- chloride [cytosol] + Losartan-N2-glucuronide / Losartan-M7 [extracellular] -> chloride [extracellular] + Losartan-N2-glucuronide / Losartan-M7 [cytosol]. uptake of Losartan-N2-glucuronide / Losartan-M7 into hepatocytes, no gene assigned. PMID 12024214. Closed in the default model.
- chloride [extracellular] + Torasemide-M3 [cytosol] -> chloride [cytosol] + Torasemide-M3 [extracellular]. efflux of Torasemide-M3 into hepatic vein, no gene assigned. PMID 9474471. Closed in the default model.
- chloride [extracellular] + Torasemide-M5 [cytosol] -> chloride [cytosol] + Torasemide-M5 [extracellular]. efflux of Torasemide-M5 into hepatic vein, no gene assigned. PMID 9474471. Closed in the default model.
- chloride [extracellular] + Torasemide [cytosol] -> chloride [cytosol] + Torasemide [extracellular]. efflux of Torasemide into hepatic vein, no gene assigned. PMID 9474471. Closed in the default model.
- HCO3- [cytosol] + Torasemide [extracellular] -> HCO3- [extracellular] + Torasemide [cytosol]. uptake of torasemide into enterocytes via antiport, no gene assigned. Closed in the default model.
- Torasemide [cytosol] -> Torasemide [endoplasmic reticulum]. TMDitr, no gene assigned. Closed in the default model.
- H+ + NADPH + O2 + Torasemide -> H2O + NADP+ + Torasemide-M1 in the endoplasmic reticulum. tolyl methylhydroxylation of torasemide in hepatocytes (EC 1.14.13.-), encoded by CYP2C9. PMID 7891318, 9474471, 15592327, 16969365, 19442083. Closed in the default model.
- O2 + Torasemide-M1 -> H+ + H2O + Torasemide-M5 in the endoplasmic reticulum. oxidation of torasemide-M1 to M5 in hepatocytes (EC 1.14.13.-), encoded by CYP2C9. PMID 7891318, 9474471, 15592327, 16969365, 19442083. Closed in the default model.
- Torasemide-M1 [endoplasmic reticulum] -> Torasemide-M1 [cytosol]. TMDM1itr, no gene assigned. Closed in the default model.
- H+ + NADPH + O2 + Torasemide -> H2O + NADP+ + Torasemide-M3 in the endoplasmic reticulum. hydroxylation of torasemide to torasemide-M3 in hepatocytes, no gene assigned. PMID 7891318, 9474471, 15592327, 16969365, 19442083. Closed in the default model.
- AKG [cytosol] + Na+ [extracellular] + Torasemide [extracellular] -> AKG [extracellular] + Na+ [cytosol] + Torasemide [cytosol]. uptake of torasemide into hepatocytes via OAT1, encoded by SLC22A6. PMID 15039295, 16934049, 15592327, 10919840. Closed in the default model.
- Torasemide [extracellular] -> Torasemide [cytosol]. uptake of torasemide into enterocytes via diffusion, no gene assigned. Closed in the default model.
- ATP [cytosol] + H2O [cytosol] + Losartan [cytosol] -> ADP [cytosol] + H+ [cytosol] + Pi [cytosol] + Losartan [extracellular]. efflux of losartan by P-gp from the enterocytes into lumen (EC 3.6.3.44), encoded by ABCB1. PMID 20103563.
- Losartan [extracellular] -> Losartan [cytosol]. uptake of losartan via diffusion into enterocytes, no gene assigned. PMID 10725273, 18824524. Closed in the default model.
- Losartan [cytosol] -> Losartan [endoplasmic reticulum]. LSTNitr, no gene assigned. Closed in the default model.
- UDP-glucuronate + Losartan -> UDP + Losartan-N1-glucuronide in the endoplasmic reticulum. formation of losartan-N1-glucuronide in hepatocytes (EC 2.4.1.17), encoded by UGT1A10. PMID 18378273. Closed in the default model.
- H+ + NADPH + O2 + Losartan -> H2O + NADP+ + Losartan-M1 in the endoplasmic reticulum. oxidation of losartan to Losartan-M1 in hepatocytes (EC 1.14.13.-), encoded by CYP2C9 or CYP3A4. PMID 16029066, 1352222, 18378273. Closed in the default model.
- H+ + NADPH + O2 + Losartan -> H2O + NADP+ + Losartan-M2 in the endoplasmic reticulum. oxidation of losartan to Losartan-M2 in hepatocytes (EC 1.14.13.-), encoded by CYP2C9 or CYP3A4. PMID 16029066, 1352222, 18378273. Closed in the default model.
- H+ + NADPH + O2 + Losartan -> H2O + NADP+ + Losartan-M5 in the endoplasmic reticulum. oxidation of losartan to Losartan-M5 in hepatocytes (EC 1.14.13.-), encoded by CYP2C9 or CYP3A4. PMID 16029066, 1352222, 18378273. Closed in the default model.
- UDP-glucuronate + Losartan -> UDP + Losartan-N2-glucuronide / Losartan-M7 in the endoplasmic reticulum. glucuronidation of losartan to losartan-M7/Losartan-N2-glucuronide in hepatocytes (EC 2.4.1.17), encoded by UGT2B7 or UGT2B17 or UGT1A9 or UGT1A1 or UGT1A8 or UGT1A10 or UGT1A3 or UGT1A7 or UGT1A4. PMID 16029066, 1352222, 18378273. Closed in the default model.
- Losartan-N2-glucuronide / Losartan-M7 [endoplasmic reticulum] -> Losartan-N2-glucuronide / Losartan-M7 [cytosol]. LSTNM7itr, no gene assigned. Closed in the default model.
- ATP + lovastatin-hydroxyacid form -> AMP + PPi + lovastatin lactone form in the cytosol. reconversion of open acid form to lactone form of lovastatin, no gene assigned. PMID 11560866, 7905377, 11950779. Closed in the default model.
- H2O + lovastatin lactone form -> H+ + lovastatin-hydroxyacid form in the cytosol. conversion of pro-durg lovastatin to active hydroxyacid form in hepatocytes (EC 3.1.1.2), encoded by PON3. PMID 9929499, 15772423, 1929403.
- ATP [cytosol] + H2O [cytosol] + lovastatin-hydroxyacid form [cytosol] -> ADP [cytosol] + H+ [cytosol] + Pi [cytosol] + lovastatin-hydroxyacid form [extracellular]. efflux of lovastatin acid by P-gp from the enterocytes into lumen (EC 3.6.3.44), encoded by ABCB1. PMID 20103563.
- lovastatin-hydroxyacid form [cytosol] -> lovastatin-hydroxyacid form [endoplasmic reticulum]. LVSTACIDitr, no gene assigned. Closed in the default model.
- H+ + NADPH + O2 + lovastatin-hydroxyacid form -> H2O + NADP+ + 6'-beta-hydroxy-lovastatin-acid form in the endoplasmic reticulum. hydroxylation of lovastatin-hydroxyacid form to 6-beta-hydroxy-lovastatin-acid form (EC 1.14.13.-, 1.14.14.1), encoded by CYP3A5 or CYP2C8 or CYP3A4. PMID 15998357. Closed in the default model.
- 6'-beta-hydroxy-lovastatin-acid form [endoplasmic reticulum] -> 6'-beta-hydroxy-lovastatin-acid form [cytosol]. 6HLVSTACIDitr, no gene assigned. Closed in the default model.
- H+ + NADPH + O2 + lovastatin-hydroxyacid form -> 2 H2O + NADP+ + 6'-exomethylene-lovastatin-acid form in the endoplasmic reticulum. hydroxylation of lovastatin-hydroxyacid form to 6-beta-hydroxy-lovastatin-acid form (EC 1.14.13.-, 1.14.14.1), encoded by CYP3A5 or CYP2C8 or CYP3A4. PMID 15998357. Closed in the default model.
- 6'-exomethylene-lovastatin-acid form [endoplasmic reticulum] -> 6'-exomethylene-lovastatin-acid form [cytosol]. 6MELVACIDitr, no gene assigned. Closed in the default model.
- ATP [cytosol] + H2O [cytosol] + lovastatin lactone form [cytosol] -> ADP [cytosol] + H+ [cytosol] + Pi [cytosol] + lovastatin lactone form [extracellular]. efflux of lovastatin lactone by P-gp from the enterocytes into lumen (EC 3.6.3.44), encoded by ABCB1. PMID 20103563.
- lovastatin lactone form [extracellular] <-> lovastatin lactone form [cytosol]. uptake of lovastatin by enterocytes, no gene assigned. PMID 16714062.
- lovastatin lactone form [cytosol] -> lovastatin lactone form [endoplasmic reticulum]. LVSTitr, no gene assigned. Closed in the default model.
- H+ + NADPH + O2 + lovastatin lactone form -> H2O + NADP+ + 3''-hydroxy-lovastatin lactone form in the endoplasmic reticulum. oxidation of lovastatin to 3-hydroxy-lovastatin in hepatocytes (EC 1.14.13.-, 1.14.14.1), encoded by CYP3A5 or CYP2C8 or CYP3A4. PMID 1929403, 15998357, 11029845. Closed in the default model.
- 3''-hydroxy-lovastatin lactone form [endoplasmic reticulum] -> 3''-hydroxy-lovastatin lactone form [cytosol]. 3HLVSTitr, no gene assigned. Closed in the default model.
- H+ + NADPH + O2 + lovastatin lactone form -> H2O + NADP+ + 6'-beta-hydroxy-lovastatin lactone form in the endoplasmic reticulum. oxidation of lovastatin to 6-beta-hydroxy-lovastatin in hepatocytes (EC 1.14.13.-, 1.14.14.1), encoded by CYP3A5 or CYP2C8 or CYP3A4. PMID 1929403, 15998357, 11029845. Closed in the default model.
- 6'-beta-hydroxy-lovastatin lactone form [endoplasmic reticulum] -> 6'-beta-hydroxy-lovastatin lactone form [cytosol]. 6HLVSTitr, no gene assigned. Closed in the default model.
- H+ + NADPH + O2 + lovastatin lactone form -> 2 H2O + NADP+ + 6'-exomethylene-lovastatin lactone form in the endoplasmic reticulum. oxidation of lovastatin to 6-exomethylene-lovastatin in hepatocytes (EC 1.14.13.-, 1.14.14.1), encoded by CYP3A5 or CYP2C8 or CYP3A4. PMID 1929403, 15998357, 11029845. Closed in the default model.
- 6'-exomethylene-lovastatin lactone form [endoplasmic reticulum] -> 6'-exomethylene-lovastatin lactone form [cytosol]. 6MELVSTitr, no gene assigned. Closed in the default model.
- Midazolam-glucuronide [cytosol] -> Midazolam-glucuronide [extracellular]. efflux of midazolam-glucuronide into hepatic vein, no gene assigned. PMID 18256203, 7199324. Closed in the default model.
- Midazolam [extracellular] <-> Midazolam [cytosol]. uptake of midazolam by enterocytes, no gene assigned. PMID 17498391.
- ATP [cytosol] + H2O [cytosol] + Midazolam [cytosol] -> ADP [cytosol] + H+ [cytosol] + Pi [cytosol] + Midazolam [extracellular]. efflux of midazolam by P-gp from the enterocytes into lumen (EC 3.6.3.44), encoded by ABCB1. PMID 12751631.
- Midazolam [cytosol] -> Midazolam [endoplasmic reticulum]. MDZitr, no gene assigned. Closed in the default model.
- UDP-glucuronate + Midazolam -> UDP + Midazolam-glucuronide in the endoplasmic reticulum. MDZGLChr, no gene assigned. Closed in the default model.
- Midazolam-glucuronide [endoplasmic reticulum] -> Midazolam-glucuronide [cytosol]. MDZGLCitr, no gene assigned. Closed in the default model.
- ATP [cytosol] + H2O [cytosol] + pitavastatin [cytosol] -> ADP [cytosol] + H+ [cytosol] + Pi [cytosol] + pitavastatin [extracellular]. efflux of pitavastatin by BCRP from the enterocytes into lumen, encoded by ABCG2. Closed in the default model.
- HCO3- [cytosol] + pitavastatin [extracellular] -> HCO3- [extracellular] + pitavastatin [cytosol]. uptake of pitavastatin by enterocytes, encoded by SLCO1A2 or SLCO2B1. Closed in the default model.
- pitavastatin [cytosol] -> pitavastatin [extracellular]. efflux of pitavastatin from enterocytes into portal blood, no gene assigned. PMID 17721009, 17657716, 17086094. Closed in the default model.
- pitavastatin [cytosol] -> pitavastatin [endoplasmic reticulum]. PTVSTitr, no gene assigned. Closed in the default model.
- 2 UDP-glucuronate + pitavastatin -> 2 UDP + pitavastatin-glucuronide in the endoplasmic reticulum. glucuronidation of pitavastatin in hepatocytes (EC 2.4.1.17), encoded by UGT1A6 or UGT2B7 or UGT1A1 or UGT1A3 or UGT1A4. PMID 12519692, 15801541, 11950779. Closed in the default model.
- pitavastatin-glucuronide -> 2 glucuronate + pitavastatin-lactone in the endoplasmic reticulum. spontaneous conversion of glucuronide to lactone form of pitavastatin in hepatocytes, no gene assigned. PMID 12519692, 15801541, 11950779. Closed in the default model.
- 2 H2O + pitavastatin-lactone -> 2 H+ + pitavastatin in the endoplasmic reticulum. hydrolysis of latone to free acid form of pitavastatin in hepatocytes (EC 3.1.1.2), encoded by PON3. PMID 12519692, 15801541, 11950779. Closed in the default model.
- H+ + NADPH + 2 O2 + pitavastatin -> H2O2 + NADP+ + pitavastatin-M13 in the endoplasmic reticulum. oxidation of pitavastatin to pitavastatin-M13 in hepatocytes (EC 1.14.13.-, 1.14.14.1), encoded by CYP2C9 or CYP2C8. PMID 12519692, 10077432. Closed in the default model.
- pitavastatin-M13 [endoplasmic reticulum] -> pitavastatin-M13 [cytosol]. PTVSTM13itr, no gene assigned. Closed in the default model.
- pitavastatin-M13 [cytosol] -> pitavastatin-M13 [extracellular]. PTVSTM13te, no gene assigned. Closed in the default model.
- O2 + pitavastatin -> 2 H2O + pitavastatin-M3 in the endoplasmic reticulum. oxidation of pitavastatin to pitavastatin-M3 in hepatocytes (EC 1.14.13.-), encoded by CYP3A4. PMID 12519692, 10077432. Closed in the default model.
- pitavastatin-lactone [endoplasmic reticulum] -> pitavastatin-lactone [cytosol]. PTVSTLACitr, no gene assigned. Closed in the default model.
- pitavastatin-lactone [cytosol] -> pitavastatin-lactone [extracellular]. exit of pravastatin-lactone into hepatic vein, no gene assigned. PMID 12519692, 22356292. Closed in the default model.
- ATP [cytosol] + H2O [cytosol] + pravastatin [cytosol] -> ADP [cytosol] + H+ [cytosol] + Pi [cytosol] + pravastatin [extracellular]. pravastatin efflux into lumen for excretion into feces, encoded by ABCC2 or ABCG2. PMID 17177112. Closed in the default model.
- H+ [extracellular] + pravastatin [extracellular] -> H+ [cytosol] + pravastatin [cytosol]. uptake of pravastatin by enterocytes via proton coupled mechanism, no gene assigned. PMID 11192473, 1680649, 11192473. Closed in the default model.
- pravastatin [cytosol] -> pravastatin [extracellular]. pravastatin exit into portal blood, no gene assigned. PMID 11192473. Closed in the default model.
- HCO3- [cytosol] + pravastatin [extracellular] -> HCO3- [extracellular] + pravastatin [cytosol]. uptake of pravastatin by enterocytes, encoded by SLCO2B1. PMID 12724351. Closed in the default model.
- pravastatin [cytosol] -> pravastatin [endoplasmic reticulum]. PVSitr, no gene assigned. Closed in the default model.
- UDP-glucuronate + pravastatin -> H+ + UDP + pravastatin glucuronide in the endoplasmic reticulum. glucuronidation of pravastatin in hepatocytes, no gene assigned. PMID 1680649, 11950779. Closed in the default model.
- pravastatin glucuronide [endoplasmic reticulum] -> pravastatin glucuronide [cytosol]. PVSGLUCitr, no gene assigned. Closed in the default model.
- ATP [cytosol] + H2O [cytosol] + pravastatin glucuronide [cytosol] -> ADP [cytosol] + H+ [cytosol] + Pi [cytosol] + pravastatin glucuronide [extracellular]. efflux of pravastatin glucuronide into bile, encoded by ABCC2 or ABCB11 or ABCG2. PMID 16714062, 17177112. Closed in the default model.
- pravastatin glucuronide [cytosol] -> pravastatin glucuronide [extracellular]. exit of pravastatin glucuronide into hepatic vein, no gene assigned. PMID 1680649, 11192473, 9804052, 16714062, 18563955. Closed in the default model.
- 2 H+ + 2 NADPH + 2 O2 + pravastatin -> H2O2 + 2 NADP+ + triol metabolite of pravastatin in the endoplasmic reticulum. formation of triol metabolite of pravastatin in hepatocytes (EC 1.14.13.-), encoded by CYP3A4. PMID 9929499, 1680649, 9804052, 11192474. Closed in the default model.
- triol metabolite of pravastatin [endoplasmic reticulum] -> triol metabolite of pravastatin [cytosol]. TRIPVSitr, no gene assigned. Closed in the default model.
- ATP [cytosol] + H2O [cytosol] + triol metabolite of pravastatin [cytosol] -> ADP [cytosol] + H+ [cytosol] + Pi [cytosol] + triol metabolite of pravastatin [extracellular]. efflux of triol metabolite of pravastatin into bile, encoded by ABCC2 or ABCB11 or ABCG2. PMID 16714062, 17177112. Closed in the default model.
- triol metabolite of pravastatin [cytosol] -> triol metabolite of pravastatin [extracellular]. exit of triol metabolite of pravastatin into hepatic vein, no gene assigned. PMID 1680649, 11192473, 9804052, 16714062, 18563955. Closed in the default model.
- ATP [cytosol] + H2O [cytosol] + simvastatin dihydroxy acid form [cytosol] -> ADP [cytosol] + H+ [cytosol] + Pi [cytosol] + simvastatin dihydroxy acid form [extracellular]. efflux of simvastatin dihydroxy acid form into bile, encoded by ABCB1.
- simvastatin dihydroxy acid form [cytosol] <-> simvastatin dihydroxy acid form [extracellular]. efflux of simvastatin dihydroxy acid form into hepatic vein, no gene assigned. PMID 1971563.
- H2O + simvastatin-acyl-glucuronide -> glucuronate + H+ + simvastatin dihydroxy acid form in the endoplasmic reticulum. beta-glucuronidation of simvastatin-acyl-glucuronide to simvastatin dihydroxy acid form (EC 3.2.1.31), encoded by GUSB. PMID 11950779.
- UDP-glucuronate + simvastatin dihydroxy acid form -> UDP + simvastatin-acyl-glucuronide in the endoplasmic reticulum. glucuronidation of the open acid form of simvastatin (EC 2.4.1.17), encoded by UGT1A1 or UGT1A3. PMID 11950779.
- simvastatin-acyl-glucuronide -> glucuronate + simvastatin lactone form in the endoplasmic reticulum. spontaneous conversion of glucuronide to lactone form of simvastatin, no gene assigned. PMID 11950779. Closed in the default model.
- ATP [cytosol] + H2O [cytosol] + simvastatin lactone form [cytosol] -> ADP [cytosol] + H+ [cytosol] + Pi [cytosol] + simvastatin lactone form [extracellular]. efflux of simvastatin by P-gp from the enterocytes into lumen (EC 3.6.3.44), encoded by ABCB1. PMID 15616150.
- simvastatin lactone form [extracellular] <-> simvastatin lactone form [cytosol]. uptake of simvastatin by enterocytes, no gene assigned. PMID 16714062.
- H2O + simvastatin lactone form -> H+ + simvastatin dihydroxy acid form in the cytosol. conversion of simvastatin pro-drug to active form (EC 3.1.1.2), encoded by PON3. PMID 1976071, 9321523, 1971563, 11950779. Closed in the default model.
- ATP + simvastatin dihydroxy acid form -> AMP + PPi + simvastatin lactone form in the cytosol. conversion of open acid form to lactone form of simvastatin, no gene assigned. PMID 11950779. Closed in the default model.
- simvastatin lactone form [cytosol] -> simvastatin lactone form [endoplasmic reticulum]. SMVitr, no gene assigned. Closed in the default model.
- simvastatin dihydroxy acid form [cytosol] -> simvastatin dihydroxy acid form [endoplasmic reticulum]. SMVACIDitr, no gene assigned. Closed in the default model.
- HCO3- [cytosol] + simvastatin lactone form [extracellular] -> HCO3- [extracellular] + simvastatin lactone form [cytosol]. uptake of simvastatin by hepatocytes, encoded by SLCO1B1. PMID 21245207, 19785645, 21942630. Closed in the default model.
- Tacrolimus [extracellular] <-> Tacrolimus [cytosol]. uptake of tacrolimus by enterocytes, no gene assigned. PMID 12676880.
- ATP [cytosol] + H2O [cytosol] + Tacrolimus [cytosol] -> ADP [cytosol] + H+ [cytosol] + Pi [cytosol] + Tacrolimus [extracellular]. efflux of tacrolimus into intestinal lumen by P-gp, encoded by ABCB1.
- Tacrolimus [cytosol] -> Tacrolimus [endoplasmic reticulum]. TACRitr, no gene assigned. Closed in the default model.